GCA_001314995.1 (dienerlab/2026_strain_course): biotin-carboxyl carrier protein assembly
Organism: an organism or community that the file does not name
3 reactions and 2 genes.

1. Acetyl-CoA carbon-dioxide ligase, EC 2.1.3.15
   Acetyl-CoA + carboxybiotin => Malonyl-CoA + BIOT  (cytosol)

2. biotin-carboxyl-carrier-protein:carbon-dioxide ligase (ADP-forming), EC 6.3.4.14
   ATP + H2CO3 + Holo-[carboxylase] => H+ + ADP + Phosphate + Carboxybiotin-carboxyl-carrier protein  (cytosol)
   Genes: CP012938_1_1466 or CP012938_1_1902

3. Acetyl-CoA:carbon-dioxide ligase (ADP-forming), EC 2.1.3.15
   Acetyl-CoA + Carboxybiotin-carboxyl-carrier protein => Malonyl-CoA + Holo-[carboxylase]  (cytosol)